Cardiolipin Biosynthesis CL(i-12:0/i-14:0/a-15:0/a-25:0) (SMP0051750, PW052658)

Organism: Homo sapiens
Category: Disease

Summary
Cardiolipin (CL) is an important component of the inner mitochondrial membrane where it constitutes about 20% of the total lipid composition. It is essential for the optimal function of numerous enzymes that are involved in mitochondrial energy metabolism. (Wikipedia) Cardiolipin biosynthesis occurs mainly in the mitochondria, but there also exists an alternative synthesis route for CDP-diacylglycerol that takes place in the endoplasmic reticulum. This second route may supplement this pathway. All membrane-localized enzymes are coloured dark green in the image. First, dihydroxyacetone phosphate (or glycerone phosphate) from glycolysis is used by the cytosolic enzyme glycerol-3-phosphate dehydrogenase [NAD(+)] to synthesize sn-glycerol 3-phosphate. Second, the mitochondrial outer membrane enzyme glycerol-3-phosphate acyltransferase esterifies an acyl-group to the sn-1 position of sn-glycerol 3-phosphate to form 1-acyl-sn-glycerol 3-phosphate (lysophosphatidic acid or LPA). Third, the enzyme 1-acyl-sn-glycerol-3-phosphate acyltransferase converts LPA into phosphatidic acid (PA or 1,2-diacyl-sn-glycerol 3-phosphate) by esterifying an acyl-group to the sn-2 position of the glycerol backbone. PA is then transferred to the inner mitochondrial membrane to continue cardiolipin synthesis. Fourth, magnesium-dependent phosphatidate cytidylyltransferase catalyzes the conversion of PA into CDP-diacylglycerol. Fifth, CDP-diacylglycerol--glycerol-3-phosphate 3-phosphatidyltransferase synthesizes phosphatidylglycerophosphate (PGP). Sixth, phosphatidylglycerophosphatase and protein-tyrosine phosphatase dephosphorylates PGP to form phosphatidylglycerol (PG). Last, cardiolipin synthase catalyzes the synthesis of cardiolipin by transferring a phosphatidyl group from a second CDP-diacylglycerol to PG. It requires a divalent metal cation cofactor. Newly synthesized cardiolipins undergo remodeling, a process carried out by the enzyme tafazzin. A mutated tafazzin gene disrupts this post-synthetic remodeling and causes Barth syndrome (BTHS), an X-linked human disease (PMID: 16973164). BTHS patients seem to lack acyl specificity and consequently, many potential cardiolipin species can exist (PMID: 16226238).

Steps
1. NADH + Dihydroxyacetone phosphate + Hydrogen Ion => NAD + Glycerol 3-phosphate; catalyst: Glycerol-3-phosphate dehydrogenase [NAD(+)], cytoplasmic (GPD1)
2. Isododecanoyl-CoA + Glycerol 3-phosphate => Coenzyme A + LPA(i-12:0/0:0); catalyst: Glycerol-3-phosphate acyltransferase 1, mitochondrial (GPAM)
3. LPA(i-12:0/0:0) + Isotetradecanoyl-CoA => Coenzyme A + PA(i-12:0/i-14:0); catalyst: 1-acyl-sn-glycerol-3-phosphate acyltransferase epsilon (AGPAT5)
4. PA(i-12:0/i-14:0) + Cytidine triphosphate => Pyrophosphate + CDP-DG(i-12:0/i-14:0); catalyst: Phosphatidate cytidylyltransferase 2 (CDS2); EC 2.7.7.41
5. Glycerol 3-phosphate + CDP-DG(i-12:0/i-14:0) => Cytidine monophosphate + PGP(i-12:0/i-14:0); catalyst: CDP-diacylglycerol--glycerol-3-phosphate 3-phosphatidyltransferase, mitochondrial (PGS1); EC 2.7.8.5
6. PGP(i-12:0/i-14:0) + Water => PG(i-12:0/i-14:0) + Phosphate; catalyst: Phosphatidylglycerophosphatase and protein-tyrosine phosphatase 1 (PTPMT1)
7. CDP-DG(a-15:0/a-25:0) + PG(i-12:0/i-14:0) => Cytidine monophosphate + CL(i-12:0/i-14:0/a-15:0/a-25:0); catalyst: Cardiolipin synthase (CRLS1)

Linked pathways
Glycolysis via Dihydroxyacetone phosphate

Proteins
Phosphatidate cytidylyltransferase 2 (CDS2, O95674); Cardiolipin synthase (CRLS1, Q9UJA2); CDP-diacylglycerol--glycerol-3-phosphate 3-phosphatidyltransferase, mitochondrial (PGS1, Q32NB8); Glycerol-3-phosphate acyltransferase 1, mitochondrial (GPAM, Q9HCL2); Glycerol-3-phosphate dehydrogenase [NAD(+)], cytoplasmic (GPD1, P21695); Phosphatidylglycerophosphatase and protein-tyrosine phosphatase 1 (PTPMT1, Q8WUK0); 1-acyl-sn-glycerol-3-phosphate acyltransferase epsilon (AGPAT5, Q9NUQ2)

Metabolites
CDP-DG(a-15:0/a-25:0); CDP-DG(i-12:0/i-14:0); CL(i-12:0/i-14:0/a-15:0/a-25:0); Coenzyme A; Cytidine monophosphate; Cytidine triphosphate; Dihydroxyacetone phosphate; Glycerol 3-phosphate; Hydrogen Ion; Isododecanoyl-CoA; Isotetradecanoyl-CoA; LPA(i-12:0/0:0); NAD; NADH; PA(i-12:0/i-14:0); PG(i-12:0/i-14:0); PGP(i-12:0/i-14:0); Phosphate; Pyrophosphate; Water

References
PMID 16678169, PMID 21173190, PMID 22409430, PMID 18238778, PMID 16460752, PMID 24549054, PMID 7772607, PMID 14702039, PMID 17974005